One subsystem of AGORA2 Streptococcus sanguinis SK1056, a genome-scale metabolic model of Streptococcus sanguinis SK1056, version 2.01: 7 reactions and 6 genes.

- Acetyl-CoA + L-glutamate -> N-acetyl-L-glutamate(2-) + CoA + H+ in the cytosol. N-acetylglutamate synthase (EC 2.3.1.1), encoded by 888820.3.1068_19_1.peg or 888820.3.1068_19_1.peg. MetaNetX MNXR30582.
- N(2)-acetyl-L-ornithine + H2O <-> Acetate + Ornithine in the cytosol. Acetylornithine deacetylase, reversible (EC 3.5.1.14, 3.5.1.16), encoded by 888820.3.1066_8.peg. MetaNetX MNXR30607.
- Carbamoyl phosphate + Ornithine <-> L-citrulline + H+ + phosphate in the cytosol. ornithine carbamoyltransferase (EC 2.1.3.3), encoded by 888820.3.1085_21.peg. MetaNetX MNXR51003.
- H+ + Ornithine -> CO2 + Putrescine in the cytosol. Ornithine Decarboxylase (EC 4.1.1.17), encoded by HMPREF9393_RS00240 or WP_002920565.1. Rhea 22967; KEGG R00670; MetaNetX MNXR102209.
- S-Adenosylmethioninamine + Putrescine -> 5-Methylthioadenosine + H+ + Spermidine in the cytosol. Spermidine Synthase (EC 2.5.1.16), no gene assigned. KEGG R01920; MetaNetX MNXR95860.
- 2-acetamido-5-oxopentanoate + NADP+ + phosphate <-> N-acetyl-L-gamma-glutamyl phosphate(3-) + H+ + NADPH in the cytosol. N-acetyl-g-glutamyl-phosphate reductase (EC 1.2.1.38), encoded by 888820.3.1067_5.peg. MetaNetX MNXR571.
- L-Glutamate 5-semialdehyde -> 1-Pyrroline-5-carboxylate + H2O + H+ in the cytosol. L-Glutamate 5-Semialdehyde Dehydratase (Spontaneous), no gene assigned. Rhea 28237; KEGG R03314; MetaNetX MNXR99897.

Subsystem: Urea cycle